Gut microbiome atlas model msp_0823: Terpenoid backbone biosynthesis
Organism: [Ruminococcus] sp. CAG:724 (metagenomic species pangenome msp_0823)
16 reactions.
The model file names no subsystems; reactions are grouped by the subsystem or pathway that their identifiers have in BiGG, VMH, KEGG or MetaCyc, so a group may be only a fragment of its pathway.

- 2 NAD + CoA + Mevalonic acid ⇌ 2 NADH + 2 H+ + HMG-CoA in the cytosol. (R)-Mevalonate:NAD+ oxidoreductase (CoA-acetylating) (EC 1.1.1.88), no gene assigned.
- ATP + 5-phosphomevalonate ⇌ ADP + 5-diphosphomevalonate in the cytosol. ATP:(R)-5-phosphomevalonate phosphotransferase (EC 2.7.4.2), no gene assigned.
- ATP + 5-diphosphomevalonate → ADP + Phosphate + CO2 + Isopentenyldiphosphate in the cytosol. ATP:(R)-5-diphosphomevalonate carboxy-lyase (dehydrating) (EC 4.1.1.33), no gene assigned.
- Isopentenyldiphosphate ⇌ DMAPP in the cytosol. Isopentenyl-diphosphate delta3-delta2-isomerase (EC 5.3.3.2), no gene assigned.
- Isopentenyldiphosphate + DMAPP → PPi + Geranyldiphosphate in the cytosol. Dimethylallyl-diphosphate:isopentenyl-diphosphate (EC 2.5.1.1, 2.5.1.10, 2.5.1.29), no gene assigned.
- Isopentenyldiphosphate + Geranyldiphosphate → PPi + Farnesyldiphosphate in the cytosol. Geranyl-diphosphate:isopentenyl-diphosphate geranyltrans-transferase (EC 2.5.1.1, 2.5.1.10, 2.5.1.29), no gene assigned.
- Isopentenyldiphosphate + Farnesyldiphosphate → PPi + Geranylgeranyl diphosphate in the cytosol. trans,trans-Farnesyl-diphosphate:isopentenyl-diphosphate (EC 2.5.1.29), no gene assigned.
- 3 Isopentenyldiphosphate + Farnesyldiphosphate → 3 PPi + all-trans-Hexaprenyl diphosphate in the cytosol. Hexaprenyl-pyrophosphate-synthase (EC 2.5.1.83), no gene assigned.
- 7 Isopentenyldiphosphate + trans,trans,cis-Geranylgeranyl diphosphate → 7 PPi + Bactoprenyl diphosphate in the cytosol. di-trans,poly-cis-Decaprenyl-diphosphate:isopentenyl-diphosphate (EC 2.5.1.31), no gene assigned.
- CTP + 2-C-methyl-D-erythritol4-phosphate ⇌ PPi + 4--cytidine5-diphospho-2-C-methyl-D-erythritol in the cytosol. CTP: 2-C-Methyl-D-erythritol 4-phosphate cytidylyltransferase (EC 2.7.7.60), no gene assigned.
- ATP + 4--cytidine5-diphospho-2-C-methyl-D-erythritol ⇌ ADP + 2-phospho-4--cytidine5-diphospho-2-C-methyl-D-erythritol in the cytosol. ATP: 4-(Cytidine 5'-diphospho)-2-C-methyl-D-erythritol (EC 2.7.1.148), no gene assigned.
- CMP + 2-C-methyl-D-erythritol2-4-cyclodiphosphate → 2-phospho-4--cytidine5-diphospho-2-C-methyl-D-erythritol in the cytosol. 2-Phospho-4-(cytidine 5'-diphospho)-2-C-methyl-D-erythritol (EC 4.6.1.12), no gene assigned.
- NADP + 2-C-methyl-D-erythritol4-phosphate ⇌ NADPH + H+ + 1-deoxy-D-xylulose5-phosphate in the cytosol. 1-Deoxy-D-xylulose-5-phosphate isomeroreductase (EC 1.1.1.267), no gene assigned.
- 2-C-methyl-D-erythritol2-4-cyclodiphosphate + 2 Reducedferredoxin ⇌ H2O + 1-Hydroxy-2-methyl-2-butenyl 4-diphosphate + 2 Oxidizedferredoxin in the cytosol. (E)-4-hydroxy-3-methylbut-2-en-1-yl-diphosphate:oxidized ferredoxinoxidoreductase (hydrating) (EC 1.17.7.1), no gene assigned.
- NADPH + H+ + 1-Hydroxy-2-methyl-2-butenyl 4-diphosphate → H2O + NADP + Isopentenyldiphosphate in the cytosol. isopentenyl-diphosphate:NAD(P)+ oxidoreductase (EC 1.17.1.2), no gene assigned.
- NADH + H+ + 1-Hydroxy-2-methyl-2-butenyl 4-diphosphate → H2O + NAD + DMAPP in the cytosol. 1-hydroxy-2-methyl-2-(E)-butenyl 4-diphosphate reductase (dmpp) (EC 1.17.1.2), no gene assigned.